One subsystem of Path2Models BMID000000141699, a genome-scale metabolic model of Nocardia farcinica (strain IFM 10152): 30 reactions and 21 genes.
The model assigns no subsystems; reactions are grouped by the KEGG pathway of their KEGG reaction, so a group may be only a fragment of its pathway. Arrows are two-way because the pipeline did not curate directions.

reaction | equation | compartment | EC | gene rule | PMID
L-serine hydro-lyase [adding 1-C-(indol-3-yl)glycerol 3-phosphate; L-tryptophan and glyceraldehyde-3-phosphate-forming] | H2O + D-glyceraldehyde 3-phosphate + L-tryptophan zwitterion ⇌ L-serine + (1S,2R)-1-C-(indol-3-yl)glycerol 3-phosphate(2-) | intracellular | 4.2.1.20 | trpB [nfa18610] or trpA [nfa18620] | -
(1S,2R)-1-C-(indol-3-yl)glycerol 3-phosphate D-glyceraldehyde-3-phosphate-lyase | indole + D-glyceraldehyde 3-phosphate ⇌ (1S,2R)-1-C-(indol-3-yl)glycerol 3-phosphate(2-) | intracellular | 4.1.2.8, 4.2.1.20 | trpA [nfa18620] | -
1-(2-Carboxyphenylamino)-1-deoxy-D-ribulose-5-phosphate carboxy-lyase(cyclizing) | H(+) + 1-(2-carboxylatophenylamino)-1-deoxy-D-ribulose 5-phosphate(3-) ⇌ CO(2) + H2O + (1S,2R)-1-C-(indol-3-yl)glycerol 3-phosphate(2-) | intracellular | 4.1.1.48 | trpC [nfa18600] | -
prephenate hydro-lyase (decarboxylating; phenylpyruvate-forming) | H(+) + prephenate ⇌ CO(2) + H2O + keto-phenylpyruvate | intracellular | 1.3.1.12, 4.2.1.51, 4.2.1.91 | pheA [nfa1330] | -
L-arogenate hydro-lyase (decarboxylating; L-phenylalanine-forming) | H(+) + L-arogenate(1-) ⇌ CO(2) + H2O + L-phenylalanine | intracellular | 4.2.1.51, 4.2.1.91 | pheA [nfa1330] | -
Prephenate:NAD+ oxidoreductase(decarboxylating) | prephenate + NAD(+) ⇌ NADH(2-) + CO(2) + 3-(4-hydroxyphenyl)pyruvate | intracellular | 1.3.1.12, 1.3.1.43, 1.3.1.52 | NFA_RS01205 [nfa2360] | -
L-tyrosine:2-oxoglutarate aminotransferase | 2-oxoglutarate + L-tyrosine zwitterion ⇌ 3-(4-hydroxyphenyl)pyruvate + L-glutamate | intracellular | 2.6.1.1, 2.6.1.5, 2.6.1.57, 2.6.1.9 | cobC [nfa16320] or NFA_RS09310 [nfa18460] or hisC [nfa2290] | -
Prephenate:NADP+ oxidoreductase(decarboxylating) | CO(2) + 3-(4-hydroxyphenyl)pyruvate + NADPH ⇌ NADP(+) + prephenate | intracellular | 1.3.1.13, 1.3.1.43 | NFA_RS01205 [nfa2360] | -
Shikimate:NADP+ 3-oxidoreductase | H(+) + NADPH + 3-Dehydroshikimate ⇌ NADP(+) + shikimate | intracellular | 1.1.1.25, 1.1.1.282 | NFA_RS18180 [nfa36410] | -
ATP:shikimate 3-phosphotransferase | H(+) + 3-phosphoshikimate + ADP ⇌ ATP + shikimate | intracellular | 2.7.1.71 | nfa36360 | -
Shikimate:pyrroloquinoline-quinone 3-oxidoreductase | 3-Dehydroshikimate + pyrroloquinoline quinol(3-) ⇌ pyrroloquinoline quinone + shikimate | intracellular | 1.1.5.8, 1.1.99.25 | NFA_RS18180 [nfa36410] | -
shikimate:NAD+ 3-oxidoreductase | H(+) + NADH(2-) + 3-Dehydroshikimate ⇌ shikimate + NAD(+) | intracellular | 1.1.1.-, 1.1.1.25, 1.1.1.282 | NFA_RS18180 [nfa36410] | -
L-phenylalanine:NAD+ oxidoreductase (deaminating) | H2O + NAD(+) + L-phenylalanine ⇌ H(+) + NADH(2-) + NH4(+) + keto-phenylpyruvate | intracellular | 1.4.1.20, 1.4.1.9 | cobC [nfa16320] or NFA_RS09310 [nfa18460] or hisC [nfa2290] | -
chorismate pyruvate-lyase (amino-accepting; anthranilate-forming) | H(+) + anthranilate + H2O + pyruvate ⇌ NH4(+) + chorismate(2-) | intracellular | 4.1.3.27 | NFA_RS09370 [nfa18580] | -
5-O-(1-Carboxyvinyl)-3-phosphoshikimate phosphate-lyase (chorismate-forming) | chorismate(2-) + phosphate ⇌ 5-O-(1-carboxylatovinyl)-3-phosphonatoshikimate | intracellular | 4.2.3.5 | aroC [nfa36350] | -
Phosphoenolpyruvate:3-phosphoshikimate 5-O-(1-carboxyvinyl)-transferase | 3-phosphoshikimate + phosphoenolpyruvate ⇌ 5-O-(1-carboxylatovinyl)-3-phosphonatoshikimate + phosphate | intracellular | 2.5.1.19 | aroA [nfa45890] | -
Chorismate pyruvate-lyase (amino-accepting) | H(+) + anthranilate + pyruvate + L-glutamate ⇌ chorismate(2-) + L-glutamine zwitterion | intracellular | 4.1.3.27 | NFA_RS09370 [nfa18580] | -
Chorismate pyruvatemutase | chorismate(2-) ⇌ prephenate | intracellular | 5.4.99.5 | NFA_RS24780 [nfa49960] | -
L-Phenylalanine:oxygen oxidoreductase (deaminating) | H2O + dioxygen + L-phenylalanine ⇌ NH4(+) + keto-phenylpyruvate + hydrogen peroxide | intracellular | 1.4.3.2 | cobC [nfa16320] or NFA_RS09310 [nfa18460] or hisC [nfa2290] | -
L-Tyrosine:oxygen oxidoreductase (deaminating) | H(+) + H2O + dioxygen + L-tyrosine zwitterion ⇌ H(+) + NH4(+) + 3-(4-hydroxyphenyl)pyruvate + hydrogen peroxide | intracellular | 1.4.3.2 | cobC [nfa16320] or NFA_RS09310 [nfa18460] or hisC [nfa2290] | -
L-tyrosine:pyruvate aminotransferase | pyruvate + L-tyrosine zwitterion ⇌ 3-(4-hydroxyphenyl)pyruvate + L-alanine zwitterion | intracellular | 2.6.1.58 | cobC [nfa16320] or NFA_RS09310 [nfa18460] or hisC [nfa2290] | -
L-phenylalanine:pyruvate aminotransferase | pyruvate + L-phenylalanine ⇌ keto-phenylpyruvate + L-alanine zwitterion | intracellular | 2.6.1.58 | cobC [nfa16320] or NFA_RS09310 [nfa18460] or hisC [nfa2290] | -
L-Phenylalanine:2-oxoglutarate aminotransferase | 2-oxoglutarate + L-phenylalanine ⇌ keto-phenylpyruvate + L-glutamate | intracellular | 2.6.1.1, 2.6.1.24, 2.6.1.42, 2.6.1.5, 2.6.1.57, 2.6.1.58, 2.6.1.60, 2.6.1.7, 2.6.1.9 | cobC [nfa16320] or NFA_RS09310 [nfa18460] or hisC [nfa2290] | -
L-Phenylalanine,tetrahydrobiopterin:oxygen oxidoreductase (4-hydroxylating) | 5,6,7,8-tetrahydrobiopterin + dioxygen + L-phenylalanine ⇌ H2O + D-erythro-7,8-dihydrobiopterin + L-tyrosine zwitterion | intracellular | 1.14.16.1 | NFA_RS04775 [nfa9410] | -
L-serine hydro-lyase (adding indole; L-tryptophan-forming) | H2O + L-tryptophan zwitterion ⇌ indole + L-serine | intracellular | 4.2.1.122, 4.2.1.20 | trpB [nfa18610] or trpA [nfa18620] | -
Phosphoenolpyruvate:D-erythrose-4-phosphate C-(1-carboxyvinyl)transferase (phosphate hydrolysing, 2-carboxy-2-oxoethyl-forming) | H2O + D-erythrose 4-phosphate(2-) + phosphoenolpyruvate ⇌ 7-phospho-2-dehydro-3-deoxy-D-arabino-heptonate + phosphate | intracellular | 2.5.1.54, 4.1.2.15 | NFA_RS08725 [nfa17320] or NFA_RS03175 [nfa6230] | -
2-Dehydro-3-deoxy-D-arabino-heptonate 7-phosphate phosphate-lyase (cyclyzing) | (-)-3-dehydroquinate + phosphate ⇌ 7-phospho-2-dehydro-3-deoxy-D-arabino-heptonate | intracellular | 4.2.3.4, 4.6.1.3 | aroB [nfa36370] | -
N-(5-Phospho-D-ribosyl)anthranilate:pyrophosphate phosphoribosyl-transferase | anthranilate + 5-phosphoribosyl diphosphate ⇌ diphosphate(3-) + N-(5-phosphonato-beta-D-ribosyl)anthranilate | intracellular | 2.4.2.18 | trpD [nfa17240] | -
N-(5-Phospho-beta-D-ribosyl)anthranilate ketol-isomerase | N-(5-phosphonato-beta-D-ribosyl)anthranilate ⇌ 1-(2-carboxylatophenylamino)-1-deoxy-D-ribulose 5-phosphate(3-) | intracellular | 5.3.1.24 | priA [nfa18500] | -
3-Dehydroquinate hydro-lyase | H2O + 3-Dehydroshikimate ⇌ (-)-3-dehydroquinate | intracellular | 4.2.1.10 | aroQ [nfa54990] | -

Genes: trpB, trpA, cobC, NFA_RS09310, hisC, NFA_RS04775, NFA_RS08725, NFA_RS03175, aroC, trpC, priA, trpD, NFA_RS09370, NFA_RS24780, pheA, NFA_RS01205, aroA, nfa36360, NFA_RS18180, aroQ, aroB

Subsystem: Phenylalanine, tyrosine and tryptophan biosynthesis